Folate biosynthesis in Bacteroidales bacterium
Subsystem of Bacteroidales_Bacterium_REF_RAST.mdl (vicru93/Community-scale-metabolic-modelling-in-AD), a genome-scale metabolic model of Bacteroidales bacterium. It holds 12 reactions and 11 genes.
The model file names no subsystems; reactions are grouped by the subsystem or pathway that their identifiers have in BiGG, VMH, KEGG or MetaCyc, so a group may be only a fragment of its pathway.

1. ATP:2-amino-4-hydroxy-6-hydroxymethyl-7,8-dihydropteridine 6'-pyrophosphotransferase, EC 2.7.6.3
   ATP + 6-hydroxymethyl dihydropterin -> AMP + H+ + 2-Amino-4-hydroxy-6-hydroxymethyl-7-8-dihydropteridinediphosphate  (cytosol)
   Genes: Bacteroidales_Bacterium_REF_RAST.CDS.1951 and Bacteroidales_Bacterium_REF_RAST.CDS.1951_mRNA

2. 2-amino-4-hydroxy-6-hydroxymethyl-7,8-dihydropteridine-diphosphate:4-aminobenzoate 2-amino-4-hydroxydihydropteridine-6-methenyltransferase, EC 2.5.1.15
   ABEE + 2-Amino-4-hydroxy-6-hydroxymethyl-7-8-dihydropteridinediphosphate -> PPi + H+ + Dihydropteroate  (cytosol)
   Genes: (Bacteroidales_Bacterium_REF_RAST.CDS.1523 and Bacteroidales_Bacterium_REF_RAST.CDS.1523_mRNA) or (Bacteroidales_Bacterium_REF_RAST.CDS.1951 and Bacteroidales_Bacterium_REF_RAST.CDS.1951_mRNA)

3. 2-amino-4-hydroxy-6-hydroxymethyl-7,8-dihydropteridine:4-aminobenzoate 2-amino-4-hydroxydihydropteridine-6-methenyltransferase, EC 2.5.1.15
   ABEE + 6-hydroxymethyl dihydropterin <-> H2O + Dihydropteroate  (cytosol)
   Genes: (Bacteroidales_Bacterium_REF_RAST.CDS.1523 and Bacteroidales_Bacterium_REF_RAST.CDS.1523_mRNA) or (Bacteroidales_Bacterium_REF_RAST.CDS.1951 and Bacteroidales_Bacterium_REF_RAST.CDS.1951_mRNA)

4. 7,8-dihydropteroate:L-glutamate ligase (ADP-forming), EC 6.3.2.12, 6.3.2.17
   ATP + L-Glutamate + Dihydropteroate -> ADP + Phosphate + H+ + Dihydrofolate  (cytosol)
   Genes: Bacteroidales_Bacterium_REF_RAST.CDS.1036

5. chorismate:L-glutamine aminotransferase, EC 2.6.1.85
   L-Glutamine + Chorismate <-> L-Glutamate + ADC  (cytosol)
   Genes: Bacteroidales_Bacterium_REF_RAST.CDS.1969 and Bacteroidales_Bacterium_REF_RAST.CDS.1968

6. Tetrahydrofolate:L-glutamate gamma-ligase (ADP-forming), EC 6.3.2.17
   ATP + L-Glutamate + Tetrahydrofolate -> ADP + Phosphate + H+ + THF-L-glutamate  (cytosol)
   Genes: Bacteroidales_Bacterium_REF_RAST.CDS.1036

7. 4-amino-4-deoxychorismate pyruvate-lyase, EC 4.1.3.38
   ADC -> Pyruvate + H+ + ABEE  (cytosol)
   Genes: Bacteroidales_Bacterium_REF_RAST.CDS.1968

8. GTP 8,9-hydrolase, EC 3.5.4.16
   H2O + GTP -> Formamidopyrimidine nucleoside triphosphate  (cytosol)
   Genes: Bacteroidales_Bacterium_REF_RAST.CDS.596

9. formamidopyrimidine nucleoside triphosphate amidohydrolase, EC 3.5.4.16
   H2O + Formamidopyrimidine nucleoside triphosphate <-> Formate + H+ + 2,5-Diaminopyrimidine nucleoside triphosphate  (cytosol)
   Genes: Bacteroidales_Bacterium_REF_RAST.CDS.596

10. 2,5-Diaminopyrimidine nucleoside triphosphate mutase, EC 3.5.4.16
   2,5-Diaminopyrimidine nucleoside triphosphate <-> 2,5-Diamino-6-(5'-triphosphoryl-3',4'-trihydroxy-2'-oxopentyl)- amino-4-oxopyrimidine  (cytosol)
   Genes: Bacteroidales_Bacterium_REF_RAST.CDS.596

11. 2-Amino-4-hydroxy-6-(erythro-1,2,3-trihydroxypropyl) dihydropteridine triphosphate hydrolase, EC 3.5.4.16
   2,5-Diamino-6-(5'-triphosphoryl-3',4'-trihydroxy-2'-oxopentyl)- amino-4-oxopyrimidine -> H2O + 7,8-Dihydroneopterin 3'-triphosphate  (cytosol)
   Genes: Bacteroidales_Bacterium_REF_RAST.CDS.596 or Bacteroidales_Bacterium_REF_RAST.CDS.350

12. 6-carboxy-5,6,7,8-tetrahydropterin ammonia-lyase, EC 4.3.99.3
   H+ + 2-amino-4-oxo-3,4,5,6,7,8-hexahydropteridine-6-carboxylate -> NH3 + 2-amino-4-oxo-4,7-dihydro-3H-pyrrolo[2,3-d]pyrimidine-5-carboxylate  (cytosol)
   Genes: Bacteroidales_Bacterium_REF_RAST.CDS.577 and Bacteroidales_Bacterium_REF_RAST.CDS.577_mRNA

Genes: Bacteroidales_Bacterium_REF_RAST.CDS.1523, Bacteroidales_Bacterium_REF_RAST.CDS.1523_mRNA, Bacteroidales_Bacterium_REF_RAST.CDS.1951, Bacteroidales_Bacterium_REF_RAST.CDS.1951_mRNA, Bacteroidales_Bacterium_REF_RAST.CDS.596, Bacteroidales_Bacterium_REF_RAST.CDS.350, Bacteroidales_Bacterium_REF_RAST.CDS.1968, Bacteroidales_Bacterium_REF_RAST.CDS.1969, Bacteroidales_Bacterium_REF_RAST.CDS.1036, Bacteroidales_Bacterium_REF_RAST.CDS.577, Bacteroidales_Bacterium_REF_RAST.CDS.577_mRNA